NAD Metabolism in Megasphaera massiliensis NP3
Subsystem of EMBL GEMs Megasphaera massiliensis NP3, a genome-scale metabolic model of Megasphaera massiliensis NP3. It holds 3 reactions and 3 genes.
The model file names no subsystems; reactions are grouped by the subsystem or pathway that their identifiers have in BiGG, VMH, KEGG or MetaCyc, so a group may be only a fragment of its pathway.

1. Nicotinate-mononucleotide adenylyltransferase (NADS2), EC 6.3.5.1
   ATP + Deamino-NAD+ + L-Glutamine + H2O -> AMP + L-Glutamate + H+ + NAD+ + Diphosphate  (cytosol)
   Genes: WP_044503475.1

2. Nicotinamide ribonucleotide phosphohydrolase (NMNHYD), EC 3.1.3.5
   H2O + NMN -> Phosphate + N Ribosylnicotinamide C11H15N2O5  (cytosol)
   Genes: surE [WP_044503200_1]

3. Purine nucleoside phosphorylase (PNP), EC 2.4.2.1
   Phosphate + N Ribosylnicotinamide C11H15N2O5 <-> H+ + Nicotinamide + Alpha-D-Ribose 1-phosphate  (cytosol)
   Genes: WP_044504243.1

Genes: WP_044503475.1, surE, WP_044504243.1